Tyrosine, Tryptophan, and Phenylalanine Metabolism in an organism or community that the file does not name
Subsystem of conversion (BioSystemsUM/merlinv4_paper), a genome-scale metabolic model of an organism or community that the file does not name. It holds 19 reactions and 17 genes.
The model file names no subsystems; reactions are grouped by the subsystem or pathway that their identifiers have in BiGG, VMH, KEGG or MetaCyc, so a group may be only a fragment of its pathway.

reaction | equation | compartment | EC | gene rule | PMID
D-Erythrose4-phosphate+H2OH2O+Phosphoenolpyruvate=>2-Dehydro-3-deoxy-D-arabino-heptonate7-phosphate+Phosphate | H2O H2O_H2O + D-Erythrose 4-phosphate_C4H7O7P + Phosphoenolpyruvate_C3H2O6P -> 2-Dehydro-3-deoxy-D-arabino-heptonate 7-phosphate_C7H10O10P + Phosphate_HO4P | 4 | 2.5.1.54 | SYNPCC7942_RS12690 | -
2-Dehydro-3-deoxy-D-arabino-heptonate7-phosphate=>3-Dehydroquinate+Phosphate | 2-Dehydro-3-deoxy-D-arabino-heptonate 7-phosphate_C7H10O10P -> 3-Dehydroquinate_C7H9O6 + Phosphate_HO4P | 4 | 4.2.3.4 | SYNPCC7942_RS02670 | -
3-Dehydroquinate<=>3-Dehydroshikimate+H2OH2O | 3-Dehydroquinate_C7H9O6 <-> H2O H2O_H2O + 3-Dehydroshikimate_C7H7O5 | 4 | 4.2.1.10 | SYNPCC7942_RS04705 | -
H++Nicotinamideadeninedinucleotidephosphate-reduced+3-Dehydroshikimate<=>Nicotinamideadeninedinucleotidephosphate+Shikimate | Nicotinamide adenine dinucleotide phosphate - reduced_C21H26N7O17P3 + 3-Dehydroshikimate_C7H7O5 + H+_H <-> Shikimate_C7H9O5 + Nicotinamide adenine dinucleotide phosphate_C21H25N7O17P3 | 4 | 1.1.1.282, 1.1.1.25 | SYNPCC7942_RS12540 | -
Shikimate+ATPC10H12N5O13P3=>H++Shikimate5-phosphate+ADPC10H12N5O10P2 | ATP C10H12N5O13P3_C10H12N5O13P3 + Shikimate_C7H9O5 -> Shikimate 5-phosphate_C7H8O8P + ADP C10H12N5O10P2_C10H12N5O10P2 + H+_H | 4 | 2.7.1.71 | SYNPCC7942_RS04605 | -
H++Prephenate=>H2OH2O+CO2CO2+Phenylpyruvate | Prephenate_C10H8O6 + H+_H -> H2O H2O_H2O + CO2 CO2_CO2 + Phenylpyruvate_C9H7O3 | 4 | 4.2.1.51, 4.2.1.91 | SYNPCC7942_RS04540 | -
2-Oxoglutarate+L-Phenylalanine<=>L-Glutamate+Phenylpyruvate | L-Phenylalanine_C9H11NO2 + 2-Oxoglutarate_C5H4O5 <-> Phenylpyruvate_C9H7O3 + L-Glutamate_C5H8NO4 | 4 | 2.6.1.5, 2.6.1.1, 2.6.1.57, 2.6.1.9 | SYNPCC7942_RS05290 | -
L-Tyrosine+2-Oxoglutarate<=>3-(4-Hydroxyphenyl)pyruvate+L-Glutamate | L-Tyrosine_C9H11NO3 + 2-Oxoglutarate_C5H4O5 <-> 3-(4-Hydroxyphenyl)pyruvate_C9H7O4 + L-Glutamate_C5H8NO4 | 4 | 2.6.1.5, 2.6.1.1, 2.6.1.57, 2.6.1.9 | SYNPCC7942_RS12930 | -
H++1-(2-Carboxyphenylamino)-1-deoxy-D-ribulose5-phosphate=>C'-(3-Indolyl)-glycerol3-phosphate+H2OH2O+CO2CO2 | 1-(2-Carboxyphenylamino)-1-deoxy-D-ribulose 5-phosphate_C12H13NO9P + H+_H -> H2O H2O_H2O + CO2 CO2_CO2 + C'-(3-Indolyl)-glycerol 3-phosphate_C11H12NO6P | 4 | 4.1.1.48 | SYNPCC7942_RS06130 | -
C'-(3-Indolyl)-glycerol3-phosphate+L-Serine=>L-Tryptophan+Glyceraldehyde3-phosphate+H2OH2O | L-Serine_C3H7NO3 + C'-(3-Indolyl)-glycerol 3-phosphate_C11H12NO6P -> H2O H2O_H2O + Glyceraldehyde 3-phosphate_C3H5O6P + L-Tryptophan_C11H12N2O2 | 4 | 4.2.1.20 | SYNPCC7942_RS02095 | -
C'-(3-Indolyl)-glycerol3-phosphate=>Glyceraldehyde3-phosphate+Indole | C'-(3-Indolyl)-glycerol 3-phosphate_C11H12NO6P -> Glyceraldehyde 3-phosphate_C3H5O6P + Indole_C8H7N | 4 | 4.2.1.20, 4.1.2.8 | SYNPCC7942_RS02095 | -
Indole+L-Serine=>L-Tryptophan+H2OH2O | L-Serine_C3H7NO3 + Indole_C8H7N -> H2O H2O_H2O + L-Tryptophan_C11H12N2O2 | 4 | 4.2.1.122, 4.2.1.20 | SYNPCC7942_RS02095 | -
Shikimate5-phosphate+Phosphoenolpyruvate<=>5-O-(1-Carboxyvinyl)-3-phosphoshikimate+Phosphate | Shikimate 5-phosphate_C7H8O8P + Phosphoenolpyruvate_C3H2O6P <-> Phosphate_HO4P + 5-O-(1-Carboxyvinyl)-3-phosphoshikimate_C10H9O10P | 4 | 2.5.1.19 | SYNPCC7942_RS01180 | -
5-O-(1-Carboxyvinyl)-3-phosphoshikimate=>Chorismate+Phosphate | 5-O-(1-Carboxyvinyl)-3-phosphoshikimate_C10H9O10P -> Chorismate_C10H8O6 + Phosphate_HO4P | 4 | 4.2.3.5 | SYNPCC7942_RS01075 | -
Chorismate+L-Glutamine=>Anthranilate+H++Pyruvate+L-Glutamate | Chorismate_C10H8O6 + L-Glutamine_C5H10N2O3 -> Anthranilate_C7H6NO2 + Pyruvate_C3H3O3 + H+_H + L-Glutamate_C5H8NO4 | 4 | 4.1.3.27 | SYNPCC7942_RS02040 | -
Anthranilate+5-Phospho-alpha-D-ribose1-diphosphate=>Diphosphate+N-(5-Phospho-D-ribosyl)anthranilate | Anthranilate_C7H6NO2 + 5-Phospho-alpha-D-ribose 1-diphosphate_C5H8O14P3 -> Diphosphate_HO7P2 + N-(5-Phospho-D-ribosyl)anthranilate_C12H13NO9P | 4 | 2.4.2.18 | SYNPCC7942_RS10765 | -
N-(5-Phospho-D-ribosyl)anthranilate=>1-(2-Carboxyphenylamino)-1-deoxy-D-ribulose5-phosphate | N-(5-Phospho-D-ribosyl)anthranilate_C12H13NO9P -> 1-(2-Carboxyphenylamino)-1-deoxy-D-ribulose 5-phosphate_C12H13NO9P | 4 | 5.3.1.24 | SYNPCC7942_RS02080 | -
Chorismate<=>Prephenate | Chorismate_C10H8O6 <-> Prephenate_C10H8O6 | 4 | 5.4.99.5 | SYNPCC7942_RS09720 | -
Nicotinamideadeninedinucleotide+Prephenate=>3-(4-Hydroxyphenyl)pyruvate+Nicotinamideadeninedinucleotide-reduced+CO2CO2 | Prephenate_C10H8O6 + Nicotinamide adenine dinucleotide_C21H26N7O14P2 -> CO2 CO2_CO2 + Nicotinamide adenine dinucleotide - reduced_C21H27N7O14P2 + 3-(4-Hydroxyphenyl)pyruvate_C9H7O4 | 4 | 1.3.1.12 | SYNPCC7942_RS03380 | -